AGORA2 Cutibacterium acnes ATCC 11828: Starch and sucrose metabolism
Organism: Cutibacterium acnes ATCC 11828
17 reactions and 27 genes.

1. 1,4-beta-D-Glucan glucohydrolase (BGLA), EC 3.2.1.21
   cellobiose + H2O -> 2 D-glucose  (cytosol)
   Genes: (TIIST44_RS09560 or TIIST44_RS09565) or (TIIST44_RS09355 or WP_002513684.1)

2. beta-glucosidase (methyl-alpha-D-glucoside) (MADGBG), EC 3.2.1.21
   H2O + alpha-Methyl-D-glucoside <-> D-glucose + methanol  (cytosol)
   Genes: TIIST44_RS09560 or TIIST44_RS09565

3. beta-glucosidase (MBDGBG), EC 3.2.1.21
   H2O + beta-Methylglucoside <-> D-glucose + methanol  (cytosol)
   Genes: TIIST44_RS09560 or TIIST44_RS09565

4. Maltose phosphorylase (MLTP4), EC 2.4.1.8
   Maltose + phosphate <-> beta D-Glucose 1-phosphate + D-glucose  (cytosol)
   Genes: TIIST44_RS08970 and TIIST44_RS08970

5. alpha,alpha-Trehalose:orthophosphate beta-D-glucosyltransferase (TREGLUDR2), EC 2.4.1.64
   phosphate + Trehalose <-> beta D-Glucose 1-phosphate + D-glucose  (cytosol)
   Genes: TIIST44_RS08970 and TIIST44_RS08970

6. Sucrose:sucrose 1F-beta-D-fructosyltransferase (S1FBFRCTSLT)
   2 Sucrose <-> 1F-beta-D-Fructosylsucrose + D-glucose  (cytosol)
   Genes: WP_002514680.1 or TIIST44_RS01230

7. glycogen phosphorylase (GLCP)
   Glycogen + phosphate -> D-Glucose 1-phosphate  (cytosol)
   Genes: WP_002512786.1 or TIIST44_RS04985

8. 3 phospho D glyceroyl phosphate alpha D glucose 1 phosphate 6 phosphotransferase (G16BPS)
   3-Phospho-D-glyceroyl phosphate + D-Glucose 1-phosphate <-> 3-Phospho-D-glycerate + Alpha-D-Glucose 1,6-bisphosphate  (cytosol)
   Genes: TIIST44_RS05055 or WP_032499749.1 or WP_002532461.1

9. alpha,alpha-trehalose-phosphate synthase (UDP-forming) (TRE6PS), EC 2.4.1.15
   D-Glucose 6-phosphate + UDPglucose -> H+ + alpha,alpha-Trehalose 6-phosphate + UDP  (cytosol)
   Genes: TIIST44_RS09720

10. trehalose-phosphatase (TRE6PP), EC 3.1.3.12
   H2O + alpha,alpha-Trehalose 6-phosphate -> phosphate + Trehalose  (cytosol)
   Genes: TIIST44_RS09715

11. maltose trehalose isomerase (MTI), EC 5.4.99.16
   Trehalose <-> Maltose  (cytosol)
   Genes: (WP_002547248.1 or TIIST44_RS08945) or (TIIST44_RS11325 or WP_002514099.1)

12. Amylomaltase (maltotriose) (AMALT1), EC 2.4.1.25
   Maltose + maltotriose -> D-glucose + Maltotetraose  (cytosol)
   Genes: TIIST44_RS01240

13. Amylomaltase (maltotetraose) (AMALT2), EC 2.4.1.25
   Maltose + Maltotetraose -> D-glucose + maltopentaose  (cytosol)
   Genes: TIIST44_RS01240

14. Amylomaltase (maltopentaose) (AMALT3), EC 2.4.1.25
   Maltose + maltopentaose -> D-glucose + Maltohexaose  (cytosol)
   Genes: TIIST44_RS01240

15. Amylomaltase (maltohexaose) (AMALT4), EC 2.4.1.25
   Maltose + Maltohexaose -> D-glucose + maltoheptaose  (cytosol)
   Genes: TIIST44_RS01240

16. Alpha-Glucosidase (MALT), EC 3.2.1.20
   H2O + Maltose -> 2 D-glucose  (cytosol)
   Genes: (TIIST44_RS00955 or TIIST44_RS04480 or WP_002514406.1) or TIIST44_RS00290 or (WP_002514269.1 or TIIST44_RS00295)

17. Alpha, Alpha-Trehalase (TREH), EC 3.2.1.28
   H2O + Trehalose -> 2 D-glucose  (cytosol)
   Genes: TIIST44_RS04485 or WP_002533188.1

Genes: TIIST44_RS01240, TIIST44_RS09560, TIIST44_RS09565, TIIST44_RS09355, WP_002513684.1, TIIST44_RS05055, WP_032499749.1, WP_002532461.1, WP_002512786.1, TIIST44_RS04985, TIIST44_RS00955, TIIST44_RS04480, WP_002514406.1, TIIST44_RS00290, WP_002514269.1, TIIST44_RS00295, TIIST44_RS08970, WP_002547248.1, TIIST44_RS08945, TIIST44_RS11325, WP_002514099.1, WP_002514680.1, TIIST44_RS01230, TIIST44_RS09715, TIIST44_RS09720, TIIST44_RS04485, WP_002533188.1